# Lysine degradation - Corynebacterium diphtheriae NCTC11397
KEGG pathway cdip00310
Organism: Corynebacterium diphtheriae NCTC11397 (Prokaryotes > Bacteria > Actinomycetota > Corynebacterium)
Genes are placed on KEGG's reference pathway by orthology. The organism may not use every step.
Class: Metabolism > Amino acid metabolism

Reactions:
* 5-Oxopentanoate <=> Glutarate. 5-Oxopentanoate + NAD+ + H2O <=> Glutarate + NADH + H+ (R02401, EC 1.2.1.20). Catalysed by succinate-semialdehyde dehydrogenase / glutarate-semialdehyde dehydrogenase: gabD (ERS451417_00740), gabD1 (ERS451417_02357).
* Acetoacetyl-CoA => Acetyl-CoA. 2 Acetyl-CoA <=> CoA + Acetoacetyl-CoA (R00238, EC 2.3.1.9). Catalysed by acetyl-CoA C-acetyltransferase: fadA (ERS451417_02160).
* Enzyme N6-(dihydrolipoyl)lysine => Enzyme N6-(lipoyl)lysine. Enzyme N6-(dihydrolipoyl)lysine + NAD+ <=> Enzyme N6-(lipoyl)lysine + NADH + H+ (R07618, EC 1.8.1.4). Catalysed by dihydrolipoyl dehydrogenase: lpd (ERS451417_00291).
